1702221.0 (lanl/friendlyNets): Pentose phosphate pathway
Organism: Faecalibaculum rodentium
14 reactions and 17 genes.
The model file names no subsystems; reactions are grouped by the subsystem or pathway that their identifiers have in BiGG, VMH, KEGG or MetaCyc, so a group may be only a fragment of its pathway.

1. ATP:D-ribose 5-phosphotransferase (rxn00772_c0), EC 2.7.1.15
   D-Ribose + ATP → ADP + H+ + ribose-5-phosphate  (cytosol)
   Genes: aalo17_RS10715

2. D-ribose-5-phosphate aldose-ketose-isomerase (rxn00777_c0), EC 5.3.1.6
   ribose-5-phosphate ⇌ D-Ribulose5-phosphate  (cytosol)
   Genes: rpiB or rpiA

3. D-Ribulose-5-phosphate 3-epimerase (rxn01116_c0), EC 5.1.3.1
   D-Ribulose5-phosphate ⇌ D-Xylulose5-phosphate  (cytosol)
   Genes: rpe

4. Sedoheptulose-7-phosphate:D-glyceraldehyde-3-phosphate glycolaldehyde transferase (rxn01200_c0), EC 2.2.1.1
   Glyceraldehyde3-phosphate + Sedoheptulose7-phosphate ⇌ ribose-5-phosphate + D-Xylulose5-phosphate  (cytosol)
   Genes: aalo17_RS07215 or aalo17_RS01540 or aalo17_RS01545 or WP_067557547.1

5. ATP:D-ribose-5-phosphate diphosphotransferase (rxn00770_c0), EC 2.7.6.1
   ATP + ribose-5-phosphate ⇌ AMP + H+ + PRPP  (cytosol)
   Genes: aalo17_RS12170

6. D-Ribose 1,5-phosphomutase (rxn00778_c0), EC 5.4.2.2, 5.4.2.7
   Ribose 1-phosphate ⇌ ribose-5-phosphate  (cytosol)
   Genes: aalo17_RS00640

7. D-arabino-hex-3-ulose-6-phosphate formaldehyde-lyase (D-ribulose-5-phosphate-forming) (rxn03643_c0), EC 4.1.2.43
   Formaldehyde + D-Ribulose5-phosphate ⇌ D-arabino-6-Phospho-hex-3-ulose  (cytosol)
   Genes: hxlA

8. D-arabino-hex-3-ulose-6-phosphate isomerase (rxn16622_c0), EC 5.3.1.27
   D-arabino-6-Phospho-hex-3-ulose → 6-O-phosphonato-beta-D-fructofuranose  (cytosol)

9. ATP:2-dehydro-3-deoxy-D-gluconate 6-phosphotransferase (rxn01123_c0), EC 2.7.1.178, 2.7.1.45
   ATP + 2-keto-3-deoxygluconate → ADP + H+ + 2-Keto-3-deoxy-6-phosphogluconate  (cytosol)
   Genes: aalo17_RS01725

10. 2-dehydro-3-deoxy-D-gluconate-6-phosphate D-glyceraldehyde-3-phosphate-lyase (rxn03884_c0), EC 4.1.2.-, 4.1.2.14
   2-Keto-3-deoxy-6-phosphogluconate ⇌ Pyruvate + Glyceraldehyde3-phosphate  (cytosol)
   Genes: eda or WP_067560286.1

11. sedoheptulose-7-phosphate:D-glyceraldehyde-3-phosphate glyceronetransferase (rxn01333_c0), EC 2.2.1.2
   Sedoheptulose7-phosphate + Glyceraldehyde3-phosphate ⇌ D-fructose-6-phosphate + D-Erythrose4-phosphate  (cytosol)
   Genes: aalo17_RS10265

12. 2-deoxy-D-ribose-5-phosphate acetaldehyde-lyase (D-glyceraldehyde-3-phosphate-forming) (rxn00784_c0), EC 4.1.2.4
   deoxyribose-5-phosphate ⇌ Acetaldehyde + Glyceraldehyde3-phosphate  (cytosol)
   Genes: WP_067560150.1 or deoC

13. 2-Deoxy-D-ribose 1-phosphate 1,5-phosphomutase (rxn01986_c0), EC 5.4.2.7
   deoxyribose-1-phosphate ⇌ deoxyribose-5-phosphate  (cytosol)
   Genes: aalo17_RS00640

14. Deoxyribokinase (rxn01987_c0), EC 2.7.1.15
   ADP + H+ + deoxyribose-5-phosphate ⇌ Thyminose + ATP  (cytosol)
   Genes: aalo17_RS10715